Inorganic Ion Transport and Metabolism in an organism or community that the file does not name
Subsystem of bin13_IDBA_re-assembly_contigs.fa_assembly.RAST.mdl (vicru93/Community-scale-metabolic-modelling-in-AD), a genome-scale metabolic model of an organism or community that the file does not name. It holds 6 reactions and 17 genes.
The model file names no subsystems; reactions are grouped by the subsystem or pathway that their identifiers have in BiGG, VMH, KEGG or MetaCyc, so a group may be only a fragment of its pathway.

- H2O [cytosol] + ATP [cytosol] + Phosphate [extracellular space] → ADP [cytosol] + 2 Phosphate [cytosol] + H+ [cytosol]. phosphate-transporting ATPase (EC 7.3.2.1, 3.6.3.27), encoded by (bin13_IDBA_re-assembly_contigs.fa_assembly.RAST.CDS.844 and bin13_IDBA_re-assembly_contigs.fa_assembly.RAST.CDS.845_mRNA and bin13_IDBA_re-assembly_contigs.fa_assembly.RAST.CDS.843_mRNA and bin13_IDBA_re-assembly_contigs.fa_assembly.RAST.CDS.843 and bin13_IDBA_re-assembly_contigs.fa_assembly.RAST.CDS.844_mRNA and bin13_IDBA_re-assembly_contigs.fa_assembly.RAST.CDS.845 and bin13_IDBA_re-assembly_contigs.fa_assembly.RAST.CDS.842 and bin13_IDBA_re-assembly_contigs.fa_assembly.RAST.CDS.842_mRNA) or (bin13_IDBA_re-assembly_contigs.fa_assembly.RAST.CDS.2305 and bin13_IDBA_re-assembly_contigs.fa_assembly.RAST.CDS.632_mRNA and bin13_IDBA_re-assembly_contigs.fa_assembly.RAST.CDS.2283_mRNA and bin13_IDBA_re-assembly_contigs.fa_assembly.RAST.CDS.632 and bin13_IDBA_re-assembly_contigs.fa_assembly.RAST.CDS.2305_mRNA and bin13_IDBA_re-assembly_contigs.fa_assembly.RAST.CDS.2283).
- H2O [cytosol] + ATP [cytosol] + Cu2+ [cytosol] → ADP [cytosol] + Phosphate [cytosol] + Cu2+ [extracellular space] + H+ [cytosol]. Copper-transporting ATPase (EC 3.6.3.-, 3.6.3.4), encoded by bin13_IDBA_re-assembly_contigs.fa_assembly.RAST.CDS.2342.
- Co2+ [cytosol] ⇌ Co2+ [extracellular space]. cobalt (Co+2) transport via diffusion (extracellular to periplasm), encoded by bin13_IDBA_re-assembly_contigs.fa_assembly.RAST.CDS.988 and bin13_IDBA_re-assembly_contigs.fa_assembly.RAST.CDS.988_mRNA.
- H2O [cytosol] + ATP [cytosol] + Hg2+ [cytosol] → ADP [cytosol] + Phosphate [cytosol] + H+ [cytosol] + Hg2+ [extracellular space]. Mercury (Hg+2) ABC transporter (periplasm), encoded by bin13_IDBA_re-assembly_contigs.fa_assembly.RAST.CDS.2342.
- Enterobactin + fe3 ⇌ Fe-enterochlin in the extracellular space. enterobactin Fe(III) binding (spontaneous), no gene assigned.
- Ca2+ [extracellular space] + H+ [cytosol] → Ca2+ [cytosol] + H+ [extracellular space]. calcium transport in/out via proton antiporter (EC 2.A.19.-.-), no gene assigned.

Genes: bin13_IDBA_re-assembly_contigs.fa_assembly.RAST.CDS.844, bin13_IDBA_re-assembly_contigs.fa_assembly.RAST.CDS.845_mRNA, bin13_IDBA_re-assembly_contigs.fa_assembly.RAST.CDS.843_mRNA, bin13_IDBA_re-assembly_contigs.fa_assembly.RAST.CDS.843, bin13_IDBA_re-assembly_contigs.fa_assembly.RAST.CDS.844_mRNA, bin13_IDBA_re-assembly_contigs.fa_assembly.RAST.CDS.845, bin13_IDBA_re-assembly_contigs.fa_assembly.RAST.CDS.842, bin13_IDBA_re-assembly_contigs.fa_assembly.RAST.CDS.842_mRNA, bin13_IDBA_re-assembly_contigs.fa_assembly.RAST.CDS.2305, bin13_IDBA_re-assembly_contigs.fa_assembly.RAST.CDS.632_mRNA, bin13_IDBA_re-assembly_contigs.fa_assembly.RAST.CDS.2283_mRNA, bin13_IDBA_re-assembly_contigs.fa_assembly.RAST.CDS.632, bin13_IDBA_re-assembly_contigs.fa_assembly.RAST.CDS.2305_mRNA, bin13_IDBA_re-assembly_contigs.fa_assembly.RAST.CDS.2283, bin13_IDBA_re-assembly_contigs.fa_assembly.RAST.CDS.2342, bin13_IDBA_re-assembly_contigs.fa_assembly.RAST.CDS.988, bin13_IDBA_re-assembly_contigs.fa_assembly.RAST.CDS.988_mRNA